762967.3 (emmamglass/ProbioticsAndWomensHealth): Sulfur metabolism
Organism: Sutterella parvirubra YIT 11816
6 reactions and 14 genes.
The model file names no subsystems; reactions are grouped by the subsystem or pathway that their identifiers have in BiGG, VMH, KEGG or MetaCyc, so a group may be only a fragment of its pathway.
Identifiers like sutt:SUTMEG_13960 are KEGG genes, often of other species, which seem to stand in for this genome's matching genes.

1. dimethyl sulfide:menaquinone oxidoreductase (rxn16343_c), EC 1.8.5.3
   Methyl sulfide + H2O + mql7 <=> DMSO + Menaquinol  (cytosol)
   Genes: sutt:SUTMEG_13960 or gpa:GPA_02310 or sutt:SUTMEG_08340 or ddt:AAY81_09260 or sutt:SUTMEG_16910 or sutt:SUTMEG_16920

2. 3'-Phospho-5'-Adenylyl Sulfate 3'-Phosphohydrolase (rxn33222_c), EC 3.1.3.7
   H2O + 3-phosphoadenylylsulfate => Phosphate + APS  (cytosol)
   Genes: git:C6V83_09270

3. thiosulfate:cyanide sulfurtranserase (rxn01416_c), EC 2.8.1.1
   HCN + H2S2O3 <=> Thiocyanate + H+ + Sulfite  (cytosol)
   Genes: bra:BRADO1848 or opo:DSM2777_04640 or dms:E8L03_09940

4. alkanesulfonate, reduced-FMN:oxygen oxidoreductase (rxn07204_c), EC 1.14.14.5
   Alkanesulfonate + O2 + FMNH2 <=> H2O + FMN + Sulfite + RCHO  (cytosol)
   Genes: pam:PANA_1376

5. L-Homocysteine Hydrogen-Sulfide-Lyase (Deaminating; 2-Oxobutanoate-Forming) (rxn00949_c), EC 4.4.1.2
   H2O + Homocysteine => NH3 + H+ + 2-Oxobutyrate + H2S  (cytosol)

6. hydrogen-sulfide:flavocytochrome c oxidoreductase (rxn16341_c), EC 1.8.2.3
   2 Cytochrome c3+ + H2S <=> S + H+ + 2 Cytochrome c2+  (cytosol)
   Genes: tti:THITH_17415 or rac:RA876_09680 or vna:PN96_07465